One subsystem of Model Exported from COBRA Toolbox (emilpaulitz/PCM), a genome-scale metabolic model of an organism or community that the file does not name: 50 reactions and 35 genes.

reaction | equation | compartment | EC | gene rule | PMID
A-CoA carboxylase | Adenosine 5-triphosphate + [FA0705] CoA 2:0 [Acetyl coenzyme A] + Bicarbonate -> Adenosine 5-diphosphate + Orthophosphate + H+, proton + [FA0705] CoA 3:1;O2 [Malonyl-Coenzyme A] | chloroplast | 6.4.1.2 | (AtCg00500 and At2g38040 and At5g15530 and (lcl_NC_035448.2_prot_XP_021986207.1_4389 or lcl_NC_035449.2_prot_XP_022020867.1_4171 or lcl_NC_035449.2_prot_XP_022020868.1_4172)) or (AtCg00500 and At2g38040 and At5g16390 and (lcl_NC_035448.2_prot_XP_021986207.1_4389 or lcl_NC_035449.2_prot_XP_022020867.1_4171 or lcl_NC_035449.2_prot_XP_022020868.1_4172)) | -
enoyl-(acyl carrier protein) reductase | NADH + H+, proton + [FA0706] 4:1(2E)-acp [But-2-enoyl-(acyl-carrier-protein)] -> NAD+ + [FA0706] 4:0-acp [Butyryl-(acyl-carrier-protein)] | chloroplast | 1.3.1.9 | LOC110918310 or LOC110920857 or LOC110927155 or lcl_NC_035448.2_prot_XP_022018336.1_4243 or lcl_NC_035449.2_prot_XP_022020754.1_3963 | -
ketoacyl-(ACP) synthase I | H+, proton + Malonyl-acyl-carrier-protein + [FA0706] 4:0-acp [Butyryl-(acyl-carrier-protein)] -> CO2, carbon dioxide + holo-[acyl-carrier-protein] + [FA0706] 6:1;O-acp [3-Oxohexanoyl-(acyl-carrier-protein)] | chloroplast | 2.3.1.41 | LOC110875874 or LOC110876113 or LOC110899519 or LOC110913067 or LOC110925958 or LOC110937383 or lcl_NC_035449.2_prot_XP_022025436.1_3983 | 21081696
malonyl-CoA:[acyl-carrier-protein] S-malonyltransferase | [FA0705] CoA 3:1;O2 [Malonyl-Coenzyme A] + holo-[acyl-carrier-protein] <-> CoA + Malonyl-acyl-carrier-protein | chloroplast | 2.3.1.39, 2.3.1.85, 2.3.1.86, 2.3.1.- | - | -
ketoacyl-(ACP) synthase I | H+, proton + Malonyl-acyl-carrier-protein + [FA0706] 6:0-acp [Hexanoyl-(acyl-carrier-protein)] -> CO2, carbon dioxide + holo-[acyl-carrier-protein] + [FA0706] 8:1;O-acp [3-Oxooctanoyl-(acyl-carrier-protein)] | chloroplast | 2.3.1.41 | LOC110875874 or LOC110876113 or LOC110899519 or LOC110913067 or LOC110925958 or LOC110937383 or lcl_NC_035449.2_prot_XP_022025436.1_3983 | 21081696
Acyl-[acyl-carrier-protein]:malonyl-[acyl-carrier-protein] C-acyltransferase (decarboxylating) | H+, proton + Malonyl-acyl-carrier-protein + Acetyl-[acyl-carrier protein] <-> CO2, carbon dioxide + holo-[acyl-carrier-protein] + [FA0706] 4:0-acp [Acetoacetyl-(acyl-carrier-protein)] | chloroplast | 2.3.1.41 | LOC110875874 or LOC110876113 or LOC110899519 or LOC110913067 or LOC110925958 or LOC110937383 or lcl_NC_035449.2_prot_XP_022025436.1_3983 | -
3-oxoacyl-(acyl-carrier-protein) reductase | NADPH + H+, proton + [FA0706] 4:0-acp [Acetoacetyl-(acyl-carrier-protein)] -> NADP+ + [FA0706] 4:0;3OH-acp [(3R)-3-Hydroxybutanoyl-(acyl-carrier-protein)] | chloroplast | 1.1.1.100 | LOC110886898 or LOC110926295 | -
3-hydroxyacyl-(acyl-carrier-protein) dehydratase | [FA0706] 4:0;3OH-acp [(3R)-3-Hydroxybutanoyl-(acyl-carrier-protein)] -> H2O, water + [FA0706] 4:1(2E)-acp [But-2-enoyl-(acyl-carrier-protein)] | chloroplast | 4.2.1.59 | LOC110885197 or LOC110928978 or lcl_NC_035435.2_prot_XP_022027749.1_1525 or lcl_NC_035442.2_prot_XP_021988579.1_2315 | 19101548
decanoyl-[acyl-carrier protein] hydrolase | H2O, water + [FA0706] 10:0-acp [Decanoyl-(acyl-carrier-protein)] <-> H+, proton + holo-[acyl-carrier-protein] + Decanoic acid | chloroplast | 3.1.2.21 | LOC110865595 or LOC110877217 or LOC110940305 | -
enoyl-(acyl carrier protein) reductase | NADH + H+, proton + [FA0706] 6:1(2E)-acp [trans-Hex-2-enoyl-(acyl-carrier-protein)] -> NAD+ + [FA0706] 6:0-acp [Hexanoyl-(acyl-carrier-protein)] | chloroplast | 1.3.1.9 | LOC110918310 or LOC110920857 or LOC110927155 or lcl_NC_035448.2_prot_XP_022018336.1_4243 or lcl_NC_035449.2_prot_XP_022020754.1_3963 | -
enoyl-(acyl carrier protein) reductase | NADH + H+, proton + [FA0706] 8:1(2E)-acp [trans-Oct-2-enoyl-(acyl-carrier-protein)] -> NAD+ + [FA0706] 8:0-acp [Octanoyl-(acyl-carrier-protein)] | chloroplast | 1.3.1.9 | LOC110918310 or LOC110920857 or LOC110927155 or lcl_NC_035448.2_prot_XP_022018336.1_4243 or lcl_NC_035449.2_prot_XP_022020754.1_3963 | -
ketoacyl-(ACP) synthase I | H+, proton + Malonyl-acyl-carrier-protein + [FA0706] 8:0-acp [Octanoyl-(acyl-carrier-protein)] -> CO2, carbon dioxide + holo-[acyl-carrier-protein] + [FA0706] 10:1;O-acp [3-Oxodecanoyl-(acyl-carrier-protein)] | chloroplast | 2.3.1.41 | LOC110875874 or LOC110876113 or LOC110899519 or LOC110913067 or LOC110925958 or LOC110937383 or lcl_NC_035449.2_prot_XP_022025436.1_3983 | 21081696
dodecanoyl-[acyl-carrier-protein] hydrolase | H2O, water + [FA0706] 12:0-acp [Lauroyl-(acyl-carrier-protein)] <-> H+, proton + holo-[acyl-carrier-protein] + Dodecanoic acid | chloroplast | 3.1.2.21 | LOC110865595 or LOC110877217 or LOC110940305 | -
enoyl-(acyl carrier protein) reductase | NADH + H+, proton + [FA0706] 10:1(2E)-acp [10:1(2E)-acp [trans-Dec-2-enoyl-(acyl-carrier-protein)]] -> NAD+ + [FA0706] 10:0-acp [Decanoyl-(acyl-carrier-protein)] | chloroplast | 1.3.1.9 | LOC110918310 or LOC110920857 or LOC110927155 or lcl_NC_035448.2_prot_XP_022018336.1_4243 or lcl_NC_035449.2_prot_XP_022020754.1_3963 | -
ketoacyl-(ACP) synthase I | H+, proton + Malonyl-acyl-carrier-protein + [FA0706] 10:0-acp [Decanoyl-(acyl-carrier-protein)] -> CO2, carbon dioxide + holo-[acyl-carrier-protein] + [FA0706] 12:1;O-acp [3-Oxododecanoyl-(acyl-carrier-protein)] | chloroplast | 2.3.1.41 | LOC110875874 or LOC110876113 or LOC110899519 or LOC110913067 or LOC110925958 or LOC110937383 or lcl_NC_035449.2_prot_XP_022025436.1_3983 | 21081696
octanoyl-[acyl-carrier protein] hydrolase | H2O, water + [FA0706] 8:0-acp [Octanoyl-(acyl-carrier-protein)] <-> holo-[acyl-carrier-protein] + Octanoic acid | chloroplast | 3.1.2.21 | LOC110865595 or LOC110877217 or LOC110940305 | -
3-oxoacyl-(acyl-carrier-protein) reductase | NADPH + H+, proton + [FA0706] 12:1;O-acp [3-Oxododecanoyl-(acyl-carrier-protein)] -> NADP+ + [FA0706] 12:0;O-acp [(R)-3-Hydroxydodecanoyl-(acyl-carrier-protein)] | chloroplast | 1.1.1.100 | LOC110886898 or LOC110926295 | -
3-hydroxyacyl-(acyl-carrier-protein) dehydratase | [FA0706] 12:0;O-acp [(R)-3-Hydroxydodecanoyl-(acyl-carrier-protein)] -> H2O, water + [FA0706] 12:1(2E)-acp [trans-Dodec-2-enoyl-(acyl-carrier-protein)] | chloroplast | 4.2.1.59 | LOC110885197 or LOC110928978 or lcl_NC_035435.2_prot_XP_022027749.1_1525 or lcl_NC_035442.2_prot_XP_021988579.1_2315 | 19101548
hexadecanoyl-[acyl-carrier protein],reduced-ferredoxin:oxygen oxidoreductase (9,10 cis-dehydrogenating) | O2, oxygen + 2 H+, proton + 2 Reduced ferredoxin + [FA0706] 16:0-acp [Hexadecanoyl-[acyl-carrier-protein]] <-> 2 H2O, water + 2 Oxidized ferredoxin + Hexadecenoyl-[acyl-carrier protein] | chloroplast | 1.14.19.2 | LOC110878160 or lcl_NC_035433.2_prot_XP_021982111.1_3119 or lcl_NC_035443.2_prot_XP_021994071.1_3212 | -
enoyl-(acyl carrier protein) reductase | NADH + H+, proton + [FA0706] 12:1(2E)-acp [trans-Dodec-2-enoyl-(acyl-carrier-protein)] -> NAD+ + [FA0706] 12:0-acp [Lauroyl-(acyl-carrier-protein)] | chloroplast | 1.3.1.9 | LOC110918310 or LOC110920857 or LOC110927155 or lcl_NC_035448.2_prot_XP_022018336.1_4243 or lcl_NC_035449.2_prot_XP_022020754.1_3963 | -
ketoacyl-(ACP) synthase I | H+, proton + Malonyl-acyl-carrier-protein + [FA0706] 12:0-acp [Lauroyl-(acyl-carrier-protein)] -> CO2, carbon dioxide + holo-[acyl-carrier-protein] + [FA0706] 14:1;O-acp [3-Oxotetradecanoyl-(acyl-carrier-protein)] | chloroplast | 2.3.1.41 | LOC110875874 or LOC110876113 or LOC110899519 or LOC110913067 or LOC110925958 or LOC110937383 or lcl_NC_035449.2_prot_XP_022025436.1_3983 | 21081696
3-oxoacyl-(acyl-carrier-protein) reductase | NADPH + H+, proton + [FA0706] 14:1;O-acp [3-Oxotetradecanoyl-(acyl-carrier-protein)] -> NADP+ + [FA0706] 14:0;O-acp [(3R)-3-Hydroxytetradecanoyl-(acyl-carrier-protein)] | chloroplast | 1.1.1.100 | LOC110886898 or LOC110926295 | -
3-hydroxyacyl-(acyl-carrier-protein) dehydratase | [FA0706] 14:0;O-acp [(3R)-3-Hydroxytetradecanoyl-(acyl-carrier-protein)] -> H2O, water + [FA0706] 14:1(2E)-acp [trans-Tetradec-2-enoyl-(acyl-carrier-protein)] | chloroplast | 4.2.1.59 | LOC110885197 or LOC110928978 or lcl_NC_035435.2_prot_XP_022027749.1_1525 or lcl_NC_035442.2_prot_XP_021988579.1_2315 | 19101548
enoyl-(acyl carrier protein) reductase | NADH + H+, proton + [FA0706] 14:1(2E)-acp [trans-Tetradec-2-enoyl-(acyl-carrier-protein)] -> NAD+ + [FA0706] 14:0-acp [Tetradecanoyl-(acyl-carrier-protein)] | chloroplast | 1.3.1.9 | LOC110918310 or LOC110920857 or LOC110927155 or lcl_NC_035448.2_prot_XP_022018336.1_4243 or lcl_NC_035449.2_prot_XP_022020754.1_3963 | -
ketoacyl-(ACP) synthase I | H+, proton + Malonyl-acyl-carrier-protein + [FA0706] 14:0-acp [Tetradecanoyl-(acyl-carrier-protein)] -> CO2, carbon dioxide + holo-[acyl-carrier-protein] + [FA0706] 16:1;O-acp [3-Oxohexadecanoyl-(acyl-carrier-protein)] | chloroplast | 2.3.1.41 | LOC110875874 or LOC110876113 or LOC110899519 or LOC110913067 or LOC110925958 or LOC110937383 or lcl_NC_035449.2_prot_XP_022025436.1_3983 | 21081696
3-oxoacyl-(acyl-carrier-protein) reductase | NADPH + H+, proton + [FA0706] 16:1;O-acp [3-Oxohexadecanoyl-(acyl-carrier-protein)] -> NADP+ + [FA0706] 16:0;O-acp [(3R)-3-Hydroxypalmitoyl-(acyl-carrier-protein)] | chloroplast | 1.1.1.100 | LOC110886898 or LOC110926295 | -
3-hydroxyacyl-(acyl-carrier-protein) dehydratase | [FA0706] 16:0;O-acp [(3R)-3-Hydroxypalmitoyl-(acyl-carrier-protein)] -> H2O, water + [FA0706] 16:1(2E)-acp [trans-Hexadec-2-enoyl-(acyl-carrier-protein)] | chloroplast | 4.2.1.59 | LOC110885197 or LOC110928978 or lcl_NC_035435.2_prot_XP_022027749.1_1525 or lcl_NC_035442.2_prot_XP_021988579.1_2315 | 19101548
enoyl-(acyl carrier protein) reductase | NADH + H+, proton + [FA0706] 16:1(2E)-acp [trans-Hexadec-2-enoyl-(acyl-carrier-protein)] -> NAD+ + [FA0706] 16:0-acp [Hexadecanoyl-[acyl-carrier-protein]] | chloroplast | 1.3.1.9 | LOC110918310 or LOC110920857 or LOC110927155 or lcl_NC_035448.2_prot_XP_022018336.1_4243 or lcl_NC_035449.2_prot_XP_022020754.1_3963 | -
ketoacyl-(ACP) synthase II | H+, proton + Malonyl-acyl-carrier-protein + [FA0706] 16:0-acp [Hexadecanoyl-[acyl-carrier-protein]] -> CO2, carbon dioxide + holo-[acyl-carrier-protein] + [FA0706] 18:1;O-acp [3-Oxostearoyl-(acyl-carrier-protein)] | chloroplast | 2.3.1.179 | LOC110877021 or LOC110899519 or LOC110913067 | -
3-oxoacyl-(acyl-carrier-protein) reductase | NADPH + H+, proton + [FA0706] 18:1;O-acp [3-Oxostearoyl-(acyl-carrier-protein)] -> NADP+ + [FA0706] 18:0;O-acp [(R)-3-Hydroxyoctadecanoyl-(acyl-carrier-protein)] | chloroplast | 1.1.1.100 | LOC110886898 or LOC110926295 | -
3-hydroxyacyl-(acyl-carrier-protein) dehydratase | [FA0706] 18:0;O-acp [(R)-3-Hydroxyoctadecanoyl-(acyl-carrier-protein)] -> H2O, water + [FA0706] 18:1(2E)-acp [trans-Octadec-2-enoyl-(acyl-carrier-protein)] | chloroplast | 4.2.1.59 | LOC110885197 or LOC110928978 or lcl_NC_035435.2_prot_XP_022027749.1_1525 or lcl_NC_035442.2_prot_XP_021988579.1_2315 | 19101548
enoyl-(acyl carrier protein) reductase | NADH + H+, proton + [FA0706] 18:1(2E)-acp [trans-Octadec-2-enoyl-(acyl-carrier-protein)] -> NAD+ + [FA0706] 18:0-acp [Stearoyl-(acyl-carrier-protein)] | chloroplast | 1.3.1.9 | LOC110918310 or LOC110920857 or LOC110927155 or lcl_NC_035448.2_prot_XP_022018336.1_4243 or lcl_NC_035449.2_prot_XP_022020754.1_3963 | -
stearoyl-(acyl-carrier-protein) 9-desaturase | O2, oxygen + 2 H+, proton + 2 Reduced ferredoxin + [FA0706] 18:0-acp [Stearoyl-(acyl-carrier-protein)] -> 2 H2O, water + 2 Oxidized ferredoxin + [FA0706] 18:1(9Z)-acp [Oleoyl-(acyl-carrier-protein)] | chloroplast | 1.14.19.2 | LOC110878160 or lcl_NC_035433.2_prot_XP_021982111.1_3119 or lcl_NC_035443.2_prot_XP_021994071.1_3212 | 17072561
3-oxoacyl-(acyl-carrier-protein) reductase | NADPH + H+, proton + [FA0706] 6:1;O-acp [3-Oxohexanoyl-(acyl-carrier-protein)] -> NADP+ + [FA0706] 6:0;O-acp [(R)-3-Hydroxyhexanoyl-(acyl-carrier-protein)] | chloroplast | 1.1.1.100 | LOC110886898 or LOC110926295 | -
3-hydroxyacyl-(acyl-carrier-protein) dehydratase | [FA0706] 6:0;O-acp [(R)-3-Hydroxyhexanoyl-(acyl-carrier-protein)] -> H2O, water + [FA0706] 6:1(2E)-acp [trans-Hex-2-enoyl-(acyl-carrier-protein)] | chloroplast | 4.2.1.59 | LOC110885197 or LOC110928978 or lcl_NC_035435.2_prot_XP_022027749.1_1525 or lcl_NC_035442.2_prot_XP_021988579.1_2315 | 19101548
3-oxoacyl-(acyl-carrier-protein) reductase | NADPH + H+, proton + [FA0706] 8:1;O-acp [3-Oxooctanoyl-(acyl-carrier-protein)] -> NADP+ + [FA0706] 8:1;O-acp [(3R)-3-Hydroxyoctanoyl-(acyl-carrier-protein)] | chloroplast | 1.1.1.100 | LOC110886898 or LOC110926295 | -
3-hydroxyacyl-(acyl-carrier-protein) dehydratase | [FA0706] 8:1;O-acp [(3R)-3-Hydroxyoctanoyl-(acyl-carrier-protein)] -> H2O, water + [FA0706] 8:1(2E)-acp [trans-Oct-2-enoyl-(acyl-carrier-protein)] | chloroplast | 4.2.1.59 | LOC110885197 or LOC110928978 or lcl_NC_035435.2_prot_XP_022027749.1_1525 or lcl_NC_035442.2_prot_XP_021988579.1_2315 | 19101548
3-oxoacyl-(acyl-carrier-protein) reductase | NADPH + H+, proton + [FA0706] 10:1;O-acp [3-Oxodecanoyl-(acyl-carrier-protein)] -> NADP+ + [FA0706] 10:0;O-acp [(R)-3-Hydroxydecanoyl-(acyl-carrier-protein)] | chloroplast | 1.1.1.100 | LOC110886898 or LOC110926295 | -
3-hydroxyacyl-(acyl-carrier-protein) dehydratase | [FA0706] 10:0;O-acp [(R)-3-Hydroxydecanoyl-(acyl-carrier-protein)] -> H2O, water + [FA0706] 10:1(2E)-acp [10:1(2E)-acp [trans-Dec-2-enoyl-(acyl-carrier-protein)]] | chloroplast | 4.2.1.59 | LOC110885197 or LOC110928978 or lcl_NC_035435.2_prot_XP_022027749.1_1525 or lcl_NC_035442.2_prot_XP_021988579.1_2315 | 19101548
ketoacyl-(ACP) synthase III | [FA0705] CoA 2:0 [Acetyl coenzyme A] + H+, proton + Malonyl-acyl-carrier-protein -> CoA + CO2, carbon dioxide + [FA0706] 4:0-acp [Acetoacetyl-(acyl-carrier-protein)] | chloroplast | 2.3.1.180 | LOC110921619 or LOC110922783 | 20547590
acyl-[acyl-carrier-protein]:NAD+ oxidoreductase | NAD+ + Acyl-[acyl-carrier protein] <-> NADH + H+, proton + trans-2,3-Dehydroacyl-[acyl-carrier protein] | chloroplast | 1.3.1.9 | LOC110918310 or LOC110920857 or LOC110927155 or lcl_NC_035448.2_prot_XP_022018336.1_4243 or lcl_NC_035449.2_prot_XP_022020754.1_3963 | -
long chain fatty acyl-CoA synthetase | Adenosine 5-triphosphate [chloroplast] + CoA [chloroplast] + [FA0101] FA 16:0 [outerChloroplastEnvelopeMembrane] -> Diphosphate, Pyrophosphate [chloroplast] + Adenosine 5-monophosphate [chloroplast] + [FA0705] CoA 16:0 [Palmitoyl-CoA] [outerChloroplastEnvelopeMembrane] | several | 6.2.1.3 | LOC110877298 | -
long chain fatty acyl-CoA synthetase | Adenosine 5-triphosphate [chloroplast] + CoA [chloroplast] + [FA0101] FA 18:0 [outerChloroplastEnvelopeMembrane] -> Diphosphate, Pyrophosphate [chloroplast] + Adenosine 5-monophosphate [chloroplast] + [FA0705] CoA 18:0 [Stearoyl-CoA] [outerChloroplastEnvelopeMembrane] | several | 6.2.1.3 | LOC110877298 | -
long chain fatty acyl-CoA synthetase | Adenosine 5-triphosphate [chloroplast] + CoA [chloroplast] + [FA0101] FA 18:1(9Z) [outerChloroplastEnvelopeMembrane] -> Diphosphate, Pyrophosphate [chloroplast] + Adenosine 5-monophosphate [chloroplast] + [FA0705] CoA 18:1(9Z) [Oleoyl-CoA] [outerChloroplastEnvelopeMembrane] | several | 6.2.1.3 | LOC110877298 | -
long chain fatty acyl-CoA synthetase | Adenosine 5-triphosphate [chloroplast] + CoA [chloroplast] + [FA0101] FA 16:1(7Z) [chloroplastMembrane] -> Diphosphate, Pyrophosphate [chloroplast] + Adenosine 5-monophosphate [chloroplast] + [FA0705] CoA 16:1(7Z) [cis-hexadec-7-enoyl-CoA] [chloroplastMembrane] | several | 6.2.1.3 | LOC110877298 | -
long chain fatty acyl-CoA synthetase | Adenosine 5-triphosphate [chloroplast] + CoA [chloroplast] + [FA0101] FA 16:2(7Z,10Z) [chloroplastMembrane] -> Diphosphate, Pyrophosphate [chloroplast] + Adenosine 5-monophosphate [chloroplast] + [FA0705] CoA 16:2(7Z,10Z) [(7Z,10Z)-Hexadecadienoyl-CoA] [chloroplastMembrane] | several | 6.2.1.3 | LOC110877298 | -
long chain fatty acyl-CoA synthetase | Adenosine 5-triphosphate [chloroplast] + CoA [chloroplast] + [FA0101] FA 16:3(7Z,10Z,13Z) [chloroplastMembrane] -> Diphosphate, Pyrophosphate [chloroplast] + Adenosine 5-monophosphate [chloroplast] + [FA0705] CoA 16:3(7Z,10Z,13Z) [(7Z,10Z,13Z)-Hexadecatrienoyl-CoA] [chloroplastMembrane] | several | 6.2.1.3 | LOC110877298 | -
long chain fatty acyl-CoA synthetase | Adenosine 5-triphosphate [chloroplast] + CoA [chloroplast] + [FA0101] FA 18:2(9Z,12Z) [chloroplastMembrane] -> Diphosphate, Pyrophosphate [chloroplast] + Adenosine 5-monophosphate [chloroplast] + [FA0705] CoA 18:2(9Z,12Z) [Linoleoyl-CoA] [chloroplastMembrane] | several | 6.2.1.3 | LOC110877298 | -
long chain fatty acyl-CoA synthetase | Adenosine 5-triphosphate [chloroplast] + CoA [chloroplast] + [FA0101] FA 18:3(9Z,12Z,15Z) [chloroplastMembrane] -> Diphosphate, Pyrophosphate [chloroplast] + Adenosine 5-monophosphate [chloroplast] + [FA0705] CoA 18:3(9Z,12Z,15Z) [Linolenoyl-CoA] [chloroplastMembrane] | several | 6.2.1.3 | LOC110877298 | -
(3R)-3-hydroxyacyl-[acyl-carrier-protein]:NADP+ oxidoreductase | NADP+ + (3R)-3-Hydroxyacyl-[acyl-carrier protein] -> NADPH + H+, proton + 3-Oxoacyl-[acyl-carrier protein] | chloroplast | 1.1.1.100 | LOC110886898 or LOC110926295 | -

Subsystem: fatty acid synthesis